Organism: Mus musculus
Category: Metabolic
Propagated by homology from PW040195

## Description
A triglyceride (TG, triacylglycerol, TAG, or triacylglyceride) is an ester derived from glycerol and three fatty acids. Triglycerides are the main constituents of body fat in humans and other animals, as well as vegetable fat. They are also present in the blood to enable the bidirectional transference of adipose fat and blood glucose from the liver, and are a major component of human skin oils. (Wikipedia) De novo biosynthesis of triglycerides is also known as the phosphatidic acid pathway, and it is mainly associated with the liver and adipose tissue. All membrane-localized enzymes are coloured dark green in the image. First, dihydroxyacetone phosphate (or glycerone phosphate) from glycolysis is used by the cytosolic enzyme glycerol-3-phosphate dehydrogenase [NAD(+)] to synthesize sn-glycerol 3-phosphate. Second, the mitochondrial outer membrane enzyme glycerol-3-phosphate acyltransferase esterifies an acyl-group to the sn-1 position of sn-glycerol 3-phosphate to form 1-acyl-sn-glycerol 3-phosphate (lysophosphatidic acid or LPA). The next three steps are localized to the endoplasmic reticulum membrane. The enzyme 1-acyl-sn-glycerol-3-phosphate acyltransferase converts LPA into phosphatidic acid (1,2-diacyl-sn-glycerol 3-phosphate) by esterifying an acyl-group to the sn-2 position of the glycerol backbone. Next, magnesium-dependent phosphatidate phosphatase catalyzes the conversion of phosphatidic acid into diacylglycerol. Last, the enzyme diacylglycerol O-acyltransferase synthesizes triacylglycerol from diacylglycerol and a fatty acyl-CoA.

## Reactions among these elements
1. Dihydroxyacetone phosphate + NADH => Glycerol 3-phosphate + NAD; catalyst: Glycerol-3-phosphate dehydrogenase [NAD(+)], cytoplasmic (Gpd1)
2. Anteisopentacosanoyl-CoA + Glycerol 3-phosphate => Coenzyme A + LysoPA(a-25:0/0:0); catalyst: Glycerol-3-phosphate acyltransferase (Gpam)
3. LysoPA(a-25:0/0:0) + Isotridecanoyl-CoA => Coenzyme A + PA(a-25:0/i-13:0); catalyst: 1-Acyl-sn-glycerol-3-phosphate acyltransferase (Agpat2)
4. PA(a-25:0/i-13:0) + Water => DG(a-25:0/i-13:0/0:0) + Phosphate; catalyst: Phosphatidate phosphatase (Lpin1)
5. DG(a-25:0/i-13:0/0:0) + Pentadecanoyl-CoA => TG(a-25:0/i-13:0/15:0) + Coenzyme A; catalyst: Diacylglycerol O-acyltransferase

## Proteins
Glycerol-3-phosphate dehydrogenase [NAD(+)], cytoplasmic (Gpd1, P13707)

## Metabolites
Anteisopentacosanoyl-CoA; Coenzyme A; DG(a-25:0/i-13:0/0:0); Dihydroxyacetone phosphate; Glycerol 3-phosphate; Hydrogen Ion; Isotridecanoyl-CoA; LysoPA(a-25:0/0:0); NAD; NADH; PA(a-25:0/i-13:0); Pentadecanoyl-CoA; Phosphate; TG(a-25:0/i-13:0/15:0); Water

Pathway: De Novo Triacylglycerol Biosynthesis TG(a-25:0/i-13:0/15:0) (PW148737)